Biotin metabolism in Staphylococcus aureus (strain TW20 / 0582)
Subsystem of Path2Models BMID000000142625, a genome-scale metabolic model of Staphylococcus aureus (strain TW20 / 0582). It holds 15 reactions and 10 genes.
The model assigns no subsystems; reactions are grouped by the KEGG pathway of their KEGG reaction, so a group may be only a fragment of its pathway. Arrows are two-way because the pipeline did not curate directions.

1. Biotinyl-5'-AMP:apo-[carboxylase] ligase (AMP-forming), EC 6.3.4.10, 6.3.4.11, 6.3.4.15, 6.3.4.9
   H(+) + AMP + Holo-[carboxylase] ⇌ biotinyl-5'-AMP + Apo-[carboxylase]  (intracellular)
   Genes: SATW20_14550

2. biotin:CoA ligase (AMP-forming), EC 6.2.1.11, 6.3.4.10, 6.3.4.11, 6.3.4.15, 6.3.4.9
   H(+) + ATP + biotin ⇌ diphosphate(3-) + biotinyl-5'-AMP  (intracellular)
   Genes: SATW20_14550

3. dethiobiotin:sulfur sulfurtransferase, EC 2.8.1.6
   2 H(+) + dethiobiotin(1-) + 2 S-adenosyl-L-methionine + 2 e(-) + a sulfur acceptor ⇌ biotin + 2 5'-deoxyadenosine + 2 L-methionine zwitterion  (intracellular)
   Genes: SATW20_25550

4. 7,8-Diaminononanoate:carbon-dioxide cyclo-ligase, EC 6.3.3.3
   3 H(+) + dethiobiotin(1-) + ADP + phosphate ⇌ 7,8-diaminononanoate cation + CO(2) + ATP  (intracellular)
   Genes: SATW20_25570

5. 6-Carboxyhexanoyl-CoA:L-alanine C-carboxyhexanoyltransferase (decarboxylating), EC 2.3.1.47
   H(+) + L-alanine zwitterion + pimeloyl-CoA(5-) ⇌ 8-amino-7-oxononanoic acid zwitterion + CoA + CO(2)  (intracellular)
   Genes: SATW20_25540

6. S-Adenosyl-L-methionine:8-amino-7-oxononanoate aminotransferase, EC 2.6.1.62
   8-amino-7-oxononanoic acid zwitterion + S-adenosyl-L-methionine ⇌ 7,8-diaminononanoate cation + S-adenosyl-4-methylthio-2-oxobutanoate  (intracellular)
   Genes: SATW20_25560

7. RXN-11484.c, EC 2.3.1.47
   8-amino-7-oxononanoic acid zwitterion + CO(2) + holo-[acyl-carrier protein] ⇌ Pimelyl-[acyl-carrier protein] + L-alanine zwitterion  (intracellular)
   Genes: SATW20_25540

8. glutaryl-[acp]-methyl-ester:malonyl-[acyl-carrier protein] C-acyltransferase (decarboxylating), EC 2.3.1.179, 2.3.1.41
   CO(2) + holo-[acyl-carrier protein] + 3-Ketopimeloyl-[acp] methyl ester ⇌ carboxyacetyl-[acyl-carrier protein] + Glutaryl-[acp] methyl ester  (intracellular)
   Genes: SATW20_09830

9. glutaryl-[acp]-methyl-ester:NADP+ oxidoreductase, EC 1.3.1.10
   H(+) + NADPH + Enoylglutaryl-[acp] methyl ester ⇌ NADP(+) + Glutaryl-[acp] methyl ester  (intracellular)
   Genes: SATW20_10080

10. 3-hydroxyglutaryl-[acp]-methyl-ester:NADP+ oxidoreductase, EC 1.1.1.100
   H(+) + NADPH + 3-Ketoglutaryl-[acp] methyl ester ⇌ NADP(+) + 3-Hydroxyglutaryl-[acp] methyl ester  (intracellular)
   Genes: SATW20_12250 or SATW20_12740

11. 3-hydroxyglutaryl-[acp]-methyl-ester hydro-lyase, EC 4.2.1.59
   H2O + Enoylglutaryl-[acp] methyl ester ⇌ 3-Hydroxyglutaryl-[acp] methyl ester  (intracellular)
   Genes: SATW20_22370

12. 3-hydroxypimeloyl-[acp]-methyl-ester:NADP+ oxidoreductase, EC 1.1.1.100
   H(+) + NADPH + 3-Ketopimeloyl-[acp] methyl ester ⇌ NADP(+) + 3-Hydroxypimeloyl-[acp] methyl ester  (intracellular)
   Genes: SATW20_12250 or SATW20_12740

13. 3-hydroxypimeloyl-[acp]-methyl-ester hydro-lyase, EC 4.2.1.59
   H2O + Enoylpimeloyl-[acp] methyl ester ⇌ 3-Hydroxypimeloyl-[acp] methyl ester  (intracellular)
   Genes: SATW20_22370

14. pimelyl-[acyl-carrier protein]-methyl-ester:NADP+ oxidoreductase, EC 1.3.1.10
   H(+) + NADPH + Enoylpimeloyl-[acp] methyl ester ⇌ Pimelyl-[acyl-carrier protein] methyl ester + NADP(+)  (intracellular)
   Genes: SATW20_10080

15. malonyl-[acyl-carrier protein]-methyl-ester:malonyl-[acyl-carrier protein] C-acyltransferase, EC 2.3.1.179, 2.3.1.41
   CO(2) + holo-[acyl-carrier protein] + 3-Ketoglutaryl-[acp] methyl ester ⇌ carboxyacetyl-[acyl-carrier protein] + Malonyl-[acp] methyl ester  (intracellular)
   Genes: SATW20_09830